A KEGG organism pathway
Organism: Xanthomonas sp. CPBF 426 (Prokaryotes > Bacteria > other Gammaproteobacteria > Xanthomonas)
Derived from the reference map by orthology, which does not show that the pathway is active here.
Only part of this genome's gene assignments is listed here.

[Reaction sequence 1 (genes listed for only part of it)]
Step 1: Pyruvate => (S)-2-Acetolactate. Reaction R00226.
Step 2: (S)-2-Acetolactate <=> 3-Hydroxy-3-methyl-2-oxobutanoic acid (R05071, EC 1.1.1.86). Catalysed by ketol-acid reductoisomerase: ilvC (XSP_003193).
Step 3: 3-Hydroxy-3-methyl-2-oxobutanoic acid <=> (R)-2,3-Dihydroxy-3-methylbutanoate. (R)-2,3-Dihydroxy-3-methylbutanoate + NADP+ <=> 3-Hydroxy-3-methyl-2-oxobutanoic acid + NADPH + H+ (R04440, EC 1.1.1.86). Catalysed by ketol-acid reductoisomerase: ilvC.
- Alternative to steps 2-3: (S)-2-Acetolactate => (R)-2,3-Dihydroxy-3-methylbutanoate. (R)-2,3-Dihydroxy-3-methylbutanoate + NADP+ <=> (S)-2-Acetolactate + NADPH + H+ (R04439, EC 1.1.1.86). Catalysed by ketol-acid reductoisomerase: ilvC.
Step 4: (R)-2,3-Dihydroxy-3-methylbutanoate => 3-Methyl-2-oxobutanoic acid. (R)-2,3-Dihydroxy-3-methylbutanoate <=> 3-Methyl-2-oxobutanoic acid + H2O (R04441, EC 4.2.1.9). Catalysed by dihydroxy-acid dehydratase: ilvD (XSP_000362).
Step 5: 3-Methyl-2-oxobutanoic acid => L-Valine. Reaction R01214.
Step 6: New starting compound: 2-Oxobutanoate => (S)-2-Aceto-2-hydroxybutanoate. Reaction R08648.
Step 7: (S)-2-Aceto-2-hydroxybutanoate <=> (R)-3-Hydroxy-3-methyl-2-oxopentanoate (R05069, EC 1.1.1.86). Catalysed by ketol-acid reductoisomerase: ilvC.
Step 8: (R)-3-Hydroxy-3-methyl-2-oxopentanoate <=> (R)-2,3-Dihydroxy-3-methylpentanoate. (R)-2,3-Dihydroxy-3-methylpentanoate + NADP+ <=> (R)-3-Hydroxy-3-methyl-2-oxopentanoate + NADPH + H+ (R05068, EC 1.1.1.86). Catalysed by ketol-acid reductoisomerase: ilvC.
Step 9: (R)-2,3-Dihydroxy-3-methylpentanoate => (S)-3-Methyl-2-oxopentanoic acid. (R)-2,3-Dihydroxy-3-methylpentanoate <=> (S)-3-Methyl-2-oxopentanoic acid + H2O (R05070, EC 4.2.1.9). Catalysed by dihydroxy-acid dehydratase: ilvD.
Step 10: (S)-3-Methyl-2-oxopentanoic acid => L-Isoleucine. Reaction R02199.

[Reaction sequence 2 (genes listed for only part of it)]
Step 1: 3-Methyl-2-oxobutanoic acid + Acetyl-CoA => alpha-Isopropylmalate. Reaction R01213.
Step 2: alpha-Isopropylmalate <=> (2R,3S)-3-Isopropylmalate. alpha-Isopropylmalate <=> 2-Isopropylmaleate + H2O (R03968, EC 4.2.1.33). Catalysed by 3-isopropylmalate/(R)-2-methylmalate dehydratase large subunit: leuC (XSP_003200); 3-isopropylmalate/(R)-2-methylmalate dehydratase small subunit: leuD (XSP_003199). Then: (2R,3S)-3-Isopropylmalate <=> 2-Isopropylmaleate + H2O (R04001, EC 4.2.1.33). Catalysed by 3-isopropylmalate/(R)-2-methylmalate dehydratase large subunit: leuC; 3-isopropylmalate/(R)-2-methylmalate dehydratase small subunit: leuD.
Step 3: (2R,3S)-3-Isopropylmalate => 4-Methyl-2-oxopentanoate. (2R,3S)-3-Isopropylmalate + NAD+ <=> (2S)-2-Isopropyl-3-oxosuccinate + NADH + H+ (R04426, EC 1.1.1.85). Catalysed by 3-isopropylmalate dehydrogenase: leuB (XSP_003198). Then: 4-Methyl-2-oxopentanoate + CO2 <=> (2S)-2-Isopropyl-3-oxosuccinate (R01652). Non-enzymatic.

[Reaction sequence 3 (genes listed for only part of it)]
Step 1: Pyruvate => (R)-2-Methylmalate. Reaction R07399.
Step 2: (R)-2-Methylmalate => 2-Methylmaleate. (R)-2-Methylmalate <=> 2-Methylmaleate + H2O (R03896, EC 4.2.1.35). Catalysed by 3-isopropylmalate/(R)-2-methylmalate dehydratase large subunit: leuC; 3-isopropylmalate/(R)-2-methylmalate dehydratase small subunit: leuD.
Step 3: 2-Methylmaleate => D-erythro-3-Methylmalate. 2-Methylmaleate + H2O <=> D-erythro-3-Methylmalate (R03898, EC 4.2.1.35). Catalysed by 3-isopropylmalate/(R)-2-methylmalate dehydratase large subunit: leuC; 3-isopropylmalate/(R)-2-methylmalate dehydratase small subunit: leuD.
Step 4: D-erythro-3-Methylmalate => 2-Oxobutanoate. 2-Oxobutanoate + CO2 + NADH + H+ <=> D-erythro-3-Methylmalate + NAD+ (R00994, EC 1.1.1.85). Catalysed by 3-isopropylmalate dehydrogenase: leuB.

[Further reactions]
- 3-Methyl-2-oxobutanoic acid => L-Valine. L-Valine + H2O + NAD+ <=> 3-Methyl-2-oxobutanoic acid + Ammonia + NADH + H+ (R01434, EC 1.4.1.9). Catalysed by leucine dehydrogenase: XSP_001386.
- (S)-3-Methyl-2-oxopentanoic acid => L-Isoleucine. L-Isoleucine + NAD+ + H2O <=> (S)-3-Methyl-2-oxopentanoic acid + Ammonia + NADH + H+ (R02196, EC 1.4.1.9). Catalysed by leucine dehydrogenase: XSP_001386.
- L-Leucine <=> 4-Methyl-2-oxopentanoate. L-Leucine + H2O + NAD+ <=> 4-Methyl-2-oxopentanoate + Ammonia + NADH + H+ (R01088, EC 1.4.1.9). Catalysed by leucine dehydrogenase: XSP_001386.

Name of this pathway: Valine, leucine and isoleucine biosynthesis - Xanthomonas sp. CPBF 426
KEGG pathway xaz00290
Class: Metabolism > Amino acid metabolism

[Modules complete in this genome]
- Valine/isoleucine biosynthesis, pyruvate => valine / 2-oxobutanoate => isoleucine (M00019)
- Isoleucine biosynthesis, threonine => 2-oxobutanoate => isoleucine (M00570)
- Leucine biosynthesis, 2-oxoisovalerate => 2-oxoisocaproate (M00432)
